metabat1.59-curated (gzampieri/syntrophy): Purine metabolism
Organism: an organism or community that the file does not name
60 reactions and 27 genes.
The model file names no subsystems; reactions are grouped by the subsystem or pathway that their identifiers have in BiGG, VMH, KEGG or MetaCyc, so a group may be only a fragment of its pathway.

1. ATP phosphohydrolase (protein-secreting), EC 7.3.2.7, 3.6.3.30
   H2O + ATP -> H+ + ADP + Phosphate  (cytosol)
   Genes: (metabat1_59__contig889_1209 and metabat1_59__contig889_1210) or metabat1_59__contig889_1104 or metabat1_59__contig889_1238 or metabat1_59__contig889_670

2. ATP:AMP phosphotransferase, EC 2.7.4.3
   H+ + ATP + AMP <-> 2 ADP  (cytosol)
   Genes: metabat1_59__contig889_240

3. Adenosine 5'-monophosphate phosphohydrolase, EC 3.1.3.5
   H2O + AMP -> Phosphate + Adenosine  (cytosol)
   Genes: metabat1_59__contig889_750

4. Adenosine aminohydrolase, EC 3.5.4.4
   H+ + H2O + Adenosine -> NH3 + Inosine  (cytosol)
   Genes: metabat1_59__contig889_676

5. ATP:inosine 5'-phosphotransferase, EC 2.7.1.73
   ATP + Inosine -> H+ + ADP + IMP  (cytosol)
   Genes: metabat1_59__contig889_634

6. Inosine 5'-monophosphate phosphohydrolase, EC 3.1.3.5
   H2O + IMP -> Phosphate + Inosine  (cytosol)
   Genes: metabat1_59__contig889_750

7. inosine:phosphate alpha-D-ribosyltransferase, EC 2.4.2.1
   Phosphate + Inosine <-> Ribose 1-phosphate + HYXN  (cytosol)
   Genes: metabat1_59__contig889_575

8. IMP:diphosphate phospho-D-ribosyltransferase, EC 2.4.2.8
   PRPP + HYXN -> H+ + PPi + IMP  (cytosol)

9. IMP 1,2-hydrolase (decyclizing), EC 3.5.4.10
   H2O + IMP <-> FAICAR  (cytosol)
   Genes: metabat1_59__contig889_1147

10. IMP:NAD+ oxidoreductase, EC 1.1.1.205, 1.2.1.14
   H2O + NAD + IMP <-> H+ + NADH + XMP  (cytosol)
   Genes: metabat1_59__contig889_147

11. Xanthosine-5'-phosphate:ammonia ligase (AMP-forming), EC 6.3.5.2, 6.3.4.1
   NH3 + ATP + XMP -> 3 H+ + AMP + PPi + GMP  (cytosol)
   Genes: metabat1_59__contig889_1442 and metabat1_59__contig889_1443

12. Guanosine 5'-monophosphate phosphohydrolase, EC 3.1.3.5
   H2O + GMP -> Phosphate + Guanosine  (cytosol)
   Genes: metabat1_59__contig889_750

13. ATP:guanosine 5'-phosphotransferase, EC 2.7.1.73
   ATP + Guanosine -> H+ + ADP + GMP  (cytosol)
   Genes: metabat1_59__contig889_634

14. ATP:GMP phosphotransferase, EC 2.7.4.8
   H+ + ATP + GMP <-> ADP + GDP  (cytosol)

15. guanosine:phosphate alpha-D-ribosyltransferase, EC 2.4.2.1
   Phosphate + Guanosine <-> Ribose 1-phosphate + Guanine  (cytosol)
   Genes: metabat1_59__contig889_575

16. GMP:diphosphate 5-phospho-alpha-D-ribosyltransferase, EC 2.4.2.8
   PRPP + Guanine -> H+ + PPi + GMP  (cytosol)

17. Deoxyguanosine:orthophosphate ribosyltransferase, EC 2.4.2.1
   Phosphate + Deoxyguanosine <-> Guanine + deoxyribose-1-phosphate  (cytosol)
   Genes: metabat1_59__contig889_575

18. Deoxyadenosine:orthophosphate ribosyltransferase, EC 2.4.2.1
   Phosphate + Deoxyadenosine <-> Adenine + deoxyribose-1-phosphate  (cytosol)
   Genes: metabat1_59__contig889_575

19. AMP:diphosphate phospho-D-ribosyltransferase, EC 2.4.2.8
   PRPP + Adenine -> H+ + AMP + PPi  (cytosol)

20. Adenine aminohydrolase, EC 3.5.4.2
   H+ + H2O + Adenine -> NH3 + HYXN  (cytosol)
   Genes: metabat1_59__contig889_1290

21. Deoxyinosine:orthophosphate ribosyltransferase, EC 2.4.2.1
   Phosphate + Deoxyinosine <-> HYXN + deoxyribose-1-phosphate  (cytosol)
   Genes: metabat1_59__contig889_575

22. Adenosine:phosphate alpha-D-ribosyltransferase, EC 2.4.2.1
   Phosphate + Adenosine <-> Adenine + Ribose 1-phosphate  (cytosol)
   Genes: metabat1_59__contig889_575

23. Xanthosine-5'-phosphate:L-glutamine amido-ligase (AMP-forming), EC 6.3.5.2, 6.3.4.1
   H2O + ATP + L-Glutamine + XMP -> 3 H+ + AMP + L-Glutamate + PPi + GMP  (cytosol)
   Genes: metabat1_59__contig889_1442 and metabat1_59__contig889_1443

24. Xanthosine 5'-phosphate phosphohydrolase, EC 3.1.3.5
   H2O + XMP -> Phosphate + Xanthosine  (cytosol)
   Genes: metabat1_59__contig889_750

25. Xanthosine:orthophosphate ribosyltransferase, EC 2.4.2.1
   Phosphate + Xanthosine -> Ribose 1-phosphate + XAN  (cytosol)
   Genes: metabat1_59__contig889_575

26. XMP:pyrophosphate phosphoribosyltransferase, EC 2.4.2.8
   PRPP + XAN -> H+ + PPi + XMP  (cytosol)

27. IMP:L-aspartate ligase (GDP-forming), EC 6.3.4.4
   GTP + L-Aspartate + IMP -> 2 H+ + Phosphate + GDP + Adenylosuccinate  (cytosol)
   Genes: metabat1_59__contig889_1549

28. N6-(1,2-dicarboxyethyl)AMP AMP-lyase (fumarate-forming), EC 4.3.2.2
   Adenylosuccinate <-> AMP + Fumarate  (cytosol)
   Genes: metabat1_59__contig889_642

29. 1-(5'-Phosphoribosyl)-5-amino-4-(N-succinocarboxamide)-imidazole AMP-lyase, EC 4.3.2.2
   SAICAR <-> H+ + Fumarate + AICAR  (cytosol)
   Genes: metabat1_59__contig889_642

30. 5-formaminoimidazole-4-carboxamide-1-beta-D-ribofuranosyl 5'-monophosphate synthetase, EC 6.3.4.23
   ATP + Formate + AICAR -> ADP + Phosphate + FAICAR  (cytosol)
   Genes: metabat1_59__contig889_959

31. GDP phosphohydrolase, EC 3.6.1.6
   H2O + GDP -> 2 H+ + Phosphate + GMP  (cytosol)

32. ATP:GDP phosphotransferase, EC 2.7.4.6
   ATP + GDP <-> ADP + GTP  (cytosol)
   Genes: metabat1_59__contig889_27

33. GTP phosphohydrolase (vesicle-releasing), EC 3.6.1.15
   H2O + GTP -> H+ + Phosphate + GDP  (cytosol)
   Genes: metabat1_59__contig889_1104

34. GTP diphosphohydrolase (diphosphate-forming), EC 3.6.1.23, 3.6.1.9, 3.6.1.19
   H2O + GTP -> 2 H+ + PPi + GMP  (cytosol)
   Genes: metabat1_59__contig889_563

35. 3'-phosphoadenylyl-sulfate sulfohydrolase, EC 3.6.1.23, 3.6.1.9, 3.6.1.19
   H2O + 3-phosphoadenylylsulfate -> 2 H+ + Adenosine 3-5-bisphosphate + Sulfate  (cytosol)
   Genes: metabat1_59__contig889_563

36. ATP:sulfate adenylyltransferase, EC 2.7.7.4
   ATP + Sulfate <-> PPi + APS  (cytosol)

37. 5-phosphoribosylamine:diphosphate phospho-alpha-D-ribosyltransferase (glutamate-amidating), EC 2.4.2.14
   H2O + L-Glutamine + PRPP -> H+ + L-Glutamate + PPi + 5-Phosphoribosylamine  (cytosol)
   Genes: metabat1_59__contig889_1512

38. 5-Phospho-D-ribosylamine:glycine ligase (ADP-forming), EC 6.3.4.13, 6.3.1.3
   ATP + Glycine + 5-Phosphoribosylamine -> H+ + ADP + Phosphate + GAR  (cytosol)
   Genes: metabat1_59__contig889_739

39. ATP:dAMP phosphotransferase, EC 2.7.4.3
   H+ + ATP + dAMP <-> ADP + dADP  (cytosol)
   Genes: metabat1_59__contig889_240

40. ATP:dADP phosphotransferase, EC 2.7.4.6
   ATP + dADP <-> ADP + dATP  (cytosol)
   Genes: metabat1_59__contig889_27

41. ATP:dGDP phosphotransferase, EC 2.7.4.6
   ATP + dGDP <-> ADP + dGTP  (cytosol)
   Genes: metabat1_59__contig889_27

42. 2'-Deoxyguanosine 5'-triphosphate diphosphohydrolase, EC 3.6.1.23, 3.6.1.9, 3.6.1.19
   H2O + dGTP -> 2 H+ + PPi + dGMP  (cytosol)
   Genes: metabat1_59__contig889_563

43. 2'-Deoxyguanosine 5'-monophosphate phosphohydrolase, EC 3.1.3.5
   H2O + dGMP -> Phosphate + Deoxyguanosine  (cytosol)
   Genes: metabat1_59__contig889_750

44. 2'-Deoxyadenosine 5'-monophosphate phosphohydrolase, EC 3.1.3.5
   H2O + dAMP -> Phosphate + Deoxyadenosine  (cytosol)
   Genes: metabat1_59__contig889_750

45. Deoxyadenosine aminohydrolase, EC 3.5.4.4
   H+ + H2O + Deoxyadenosine -> NH3 + Deoxyinosine  (cytosol)
   Genes: metabat1_59__contig889_676

46. XTP pyrophosphohydrolase, EC 3.6.1.23, 3.6.1.9, 3.6.1.19
   H2O + XTP -> 2 H+ + PPi + XMP  (cytosol)
   Genes: metabat1_59__contig889_563

47. ATP:dIDP phosphotransferase, EC 2.7.4.6
   ATP + dIDP <-> ADP + dITP  (cytosol)
   Genes: metabat1_59__contig889_27

48. 2'-Deoxyinosine-5'-triphosphate pyrophosphohydrolase, EC 3.6.1.23, 3.6.1.9, 3.6.1.19
   H2O + dITP -> 2 H+ + PPi + dIMP  (cytosol)
   Genes: metabat1_59__contig889_563

49. 5'-Phosphoribosylformylglycinamide:L-glutamine amido-ligase (ADP-forming), EC 6.3.5.3
   H2O + ATP + L-Glutamine + N-Formyl-GAR -> H+ + ADP + Phosphate + L-Glutamate + 5'-Phosphoribosylformylglycinamidine  (cytosol)
   Genes: metabat1_59__contig889_121 and metabat1_59__contig889_806

50. 2-(Formamido)-N1-(5-phosphoribosyl)acetamidine cyclo-ligase (ADP-forming), EC 6.3.3.1
   ATP + 5'-Phosphoribosylformylglycinamidine -> H+ + ADP + Phosphate + AIR  (cytosol)
   Genes: metabat1_59__contig889_956

51. 5-amino-1-(5-phospho-D-ribosyl)imidazole:carbon-dioxide ligase (ADP-forming), EC 6.3.4.18
   ATP + H2CO3 + AIR -> H+ + ADP + Phosphate + 5-phosphoribosyl-5-carboxyaminoimidazole  (cytosol)

52. 5-carboxyamino-1-(5-phospho-D-ribosyl)imidazole carboxymutase, EC 5.4.99.18
   5-phosphoribosyl-5-carboxyaminoimidazole <-> 5'-Phosphoribosyl-4-carboxy-5-aminoimidazole  (cytosol)
   Genes: metabat1_59__contig889_788

53. 1-(5-Phosphoribosyl)-5-amino-4-carboxyimidazole:L-aspartate ligase (ADP-forming), EC 6.3.2.6
   ATP + L-Aspartate + 5'-Phosphoribosyl-4-carboxy-5-aminoimidazole -> H+ + ADP + Phosphate + SAICAR  (cytosol)
   Genes: metabat1_59__contig889_119

54. ATP:carbamate phosphotransferase, EC 2.7.2.2
   CO2 + NH3 + ATP <-> 2 H+ + ADP + Carbamoylphosphate  (cytosol)

55. ATP:nucleoside-diphosphate phosphotransferase, EC 2.7.4.6
   ATP + NDP <-> ADP + NTP  (cytosol)
   Genes: metabat1_59__contig889_27

56. NTP phosphohydrolase, EC 3.6.1.15
   H2O + NTP -> H+ + Phosphate + NDP  (cytosol)
   Genes: metabat1_59__contig889_1104

57. ITP phosphohydrolase, EC 3.6.1.15
   H2O + ITP -> H+ + Phosphate + IDP  (cytosol)
   Genes: metabat1_59__contig889_1104

58. ATP:IDP phosphotransferase, EC 2.7.4.6
   ATP + IDP <-> ADP + ITP  (cytosol)
   Genes: metabat1_59__contig889_27

59. Inosine 5'-triphosphate pyrophosphohydrolase, EC 3.6.1.23, 3.6.1.9, 3.6.1.19
   H2O + ITP -> 2 H+ + PPi + IMP  (cytosol)
   Genes: metabat1_59__contig889_563

60. IDP phosphohydrolase, EC 3.6.1.6
   H2O + IDP -> 2 H+ + Phosphate + IMP  (cytosol)

Genes: metabat1_59__contig889_1209, metabat1_59__contig889_1210, metabat1_59__contig889_1104, metabat1_59__contig889_1238, metabat1_59__contig889_670, metabat1_59__contig889_240, metabat1_59__contig889_750, metabat1_59__contig889_27, metabat1_59__contig889_563, metabat1_59__contig889_1512, metabat1_59__contig889_642, metabat1_59__contig889_1147, metabat1_59__contig889_147, metabat1_59__contig889_634, metabat1_59__contig889_1549, metabat1_59__contig889_1442, metabat1_59__contig889_1443, metabat1_59__contig889_1290, metabat1_59__contig889_676, metabat1_59__contig889_575, metabat1_59__contig889_739, metabat1_59__contig889_956, metabat1_59__contig889_121, metabat1_59__contig889_806, metabat1_59__contig889_119, metabat1_59__contig889_959, metabat1_59__contig889_788